Pathway: Biosynthesis of nucleotide sugars - Dickeya aquatica
KEGG pathway daq01250
Organism: Dickeya aquatica (Prokaryotes > Bacteria > Enterobacteria > Dickeya)
Projected from a reference pathway through KEGG orthologs, so not all of it need apply to this organism.
Class: Pathway map

## UDP-MurNAc biosynthesis, Fru-6P => UDP-MurNAc (module M00995, complete in this genome)
Step 1: D-Fructose 6-phosphate => D-Glucosamine 6-phosphate. L-Glutamine + D-Fructose 6-phosphate <=> L-Glutamate + D-Glucosamine 6-phosphate (R00768, EC 2.6.1.16). Catalysed by glutamine---fructose-6-phosphate transaminase (isomerizing): glmS (DAQ1742_04474).
Step 2: D-Glucosamine 6-phosphate => alpha-D-Glucosamine 1-phosphate. alpha-D-Glucosamine 1-phosphate <=> D-Glucosamine 6-phosphate (R02060, EC 5.4.2.10). Catalysed by phosphoglucosamine mutase: glmM (DAQ1742_00691).
Step 3: alpha-D-Glucosamine 1-phosphate => N-Acetyl-alpha-D-glucosamine 1-phosphate. Acetyl-CoA + alpha-D-Glucosamine 1-phosphate <=> CoA + N-Acetyl-alpha-D-glucosamine 1-phosphate (R05332, EC 2.3.1.157). Catalysed by bifunctional UDP-N-acetylglucosamine pyrophosphorylase / glucosamine-1-phosphate N-acetyltransferase: glmU (DAQ1742_04475).
Step 4: N-Acetyl-alpha-D-glucosamine 1-phosphate => UDP-N-acetyl-alpha-D-glucosamine. UTP + N-Acetyl-alpha-D-glucosamine 1-phosphate <=> Diphosphate + UDP-N-acetyl-alpha-D-glucosamine (R00416, EC 2.7.7.23). Catalysed by bifunctional UDP-N-acetylglucosamine pyrophosphorylase / glucosamine-1-phosphate N-acetyltransferase: glmU.
Step 5: UDP-N-acetyl-alpha-D-glucosamine => UDP-N-acetyl-3-(1-carboxyvinyl)-D-glucosamine. Phosphoenolpyruvate + UDP-N-acetyl-alpha-D-glucosamine <=> UDP-N-acetyl-3-(1-carboxyvinyl)-D-glucosamine + Orthophosphate (R00660, EC 2.5.1.7). Catalysed by UDP-N-acetylglucosamine 1-carboxyvinyltransferase: murA (DAQ1742_00394).
Step 6: UDP-N-acetyl-3-(1-carboxyvinyl)-D-glucosamine => UDP-N-acetylmuramate. UDP-N-acetylmuramate + NAD+ <=> UDP-N-acetyl-3-(1-carboxyvinyl)-D-glucosamine + NADH + H+ (R03191, EC 1.3.1.98). Catalysed by UDP-N-acetylmuramate dehydrogenase: murB (DAQ1742_00277). Alternatively: UDP-N-acetylmuramate + NADP+ <=> UDP-N-acetyl-3-(1-carboxyvinyl)-D-glucosamine + NADPH + H+ (R03192, EC 1.3.1.98). Catalysed by UDP-N-acetylmuramate dehydrogenase: murB.

## ADP-LDmanHep biosynthesis, sedoheptulose-7P => ADP-LDmanHep (module M00064, complete in this genome)
Step 1: Sedoheptulose 7-phosphate <=> D-glycero-beta-D-manno-Heptose 7-phosphate (R05645, EC 5.3.1.28). Catalysed by D-sedoheptulose 7-phosphate isomerase: lpcA (DAQ1742_03463).
Step 2: D-glycero-beta-D-manno-Heptose 7-phosphate => D-glycero-beta-D-manno-Heptose 1,7-bisphosphate. ATP + D-glycero-beta-D-manno-Heptose 7-phosphate <=> ADP + D-glycero-beta-D-manno-Heptose 1,7-bisphosphate (R05646, EC 2.7.1.167). Catalysed by D-beta-D-heptose 7-phosphate kinase / D-beta-D-heptose 1-phosphate adenosyltransferase: rfaE (DAQ1742_03570).
Step 3: D-glycero-beta-D-manno-Heptose 1,7-bisphosphate => D-glycero-beta-D-manno-Heptose 1-phosphate. D-glycero-beta-D-manno-Heptose 1,7-bisphosphate + H2O <=> D-glycero-beta-D-manno-Heptose 1-phosphate + Orthophosphate (R05647, EC 3.1.3.82). Catalysed by D-glycero-D-manno-heptose 1,7-bisphosphate phosphatase: gmhB (DAQ1742_03515).
Step 4: D-glycero-beta-D-manno-Heptose 1-phosphate => ADP-D-glycero-beta-D-manno-heptose. ATP + D-glycero-beta-D-manno-Heptose 1-phosphate <=> Diphosphate + ADP-D-glycero-beta-D-manno-heptose (R05644, EC 2.7.7.70). Catalysed by D-beta-D-heptose 7-phosphate kinase / D-beta-D-heptose 1-phosphate adenosyltransferase: rfaE.
Step 5: ADP-D-glycero-beta-D-manno-heptose <=> ADP-L-glycero-beta-D-manno-heptose (R05176, EC 5.1.3.20). Catalysed by ADP-L-glycero-D-manno-heptose 6-epimerase: rfaD (DAQ1742_00232).

## CMP-KDO biosynthesis, ribulose-5P => CMP-KDO (module M00063, complete in this genome)
Step 1: D-Ribulose 5-phosphate => D-Arabinose 5-phosphate. D-Arabinose 5-phosphate <=> D-Ribulose 5-phosphate (R01530, EC 5.3.1.13). Catalysed by arabinose-5-phosphate isomerase: kdsD (DAQ1742_00385).
Step 2: D-Arabinose 5-phosphate => 3-Deoxy-D-manno-octulosonate 8-phosphate. 3-Deoxy-D-manno-octulosonate 8-phosphate + Orthophosphate <=> Phosphoenolpyruvate + D-Arabinose 5-phosphate + H2O (R03254, EC 2.5.1.55). Catalysed by 2-dehydro-3-deoxyphosphooctonate aldolase (KDO 8-P synthase): kdsA (DAQ1742_02145).
Step 3: 3-Deoxy-D-manno-octulosonate 8-phosphate => 3-Deoxy-D-manno-octulosonate. 3-Deoxy-D-manno-octulosonate 8-phosphate + H2O <=> 3-Deoxy-D-manno-octulosonate + Orthophosphate (R03350, EC 3.1.3.45). Catalysed by 3-deoxy-D-manno-octulosonate 8-phosphate phosphatase (KDO 8-P phosphatase): kdsC (DAQ1742_00384).
Step 4: 3-Deoxy-D-manno-octulosonate => CMP-3-deoxy-D-manno-octulosonate. CTP + 3-Deoxy-D-manno-octulosonate <=> Diphosphate + CMP-3-deoxy-D-manno-octulosonate (R03351, EC 2.7.7.38). Catalysed by 3-deoxy-manno-octulosonate cytidylyltransferase (CMP-KDO synthetase): kdsB (DAQ1742_02116).

## Und-P-alpha-L-Ara4N biosynthesis, UDP-Glc => UDP-L-Ara4FN => Und-P-alpha-L-Ara4N (module M00761, complete in this genome)
Step 1: UDP-glucose => UDP-glucuronate. UDP-glucose + H2O + 2 NAD+ <=> UDP-glucuronate + 2 NADH + 2 H+ (R00286, EC 1.1.1.22). Catalysed by UDPglucose 6-dehydrogenase: ugd (DAQ1742_02929).
Step 2: UDP-glucuronate => UDP-L-Ara4O. UDP-glucuronate + NAD+ <=> UDP-L-Ara4O + CO2 + NADH + H+ (R07658, EC 1.1.1.305). Catalysed by UDP-4-amino-4-deoxy-L-arabinose formyltransferase / UDP-glucuronic acid dehydrogenase (UDP-4-keto-hexauronic acid decarboxylating): arnA (DAQ1742_04456).
Step 3: UDP-L-Ara4O => UDP-L-Ara4N. UDP-L-Ara4O + L-Glutamate <=> UDP-L-Ara4N + 2-Oxoglutarate (R07659, EC 2.6.1.87). Catalysed by UDP-4-amino-4-deoxy-L-arabinose-oxoglutarate aminotransferase: arnB (DAQ1742_04458).
Step 4: UDP-L-Ara4N => UDP-L-Ara4FN. 10-Formyltetrahydrofolate + UDP-L-Ara4N <=> Tetrahydrofolate + UDP-L-Ara4FN (R07660, EC 2.1.2.13). Catalysed by UDP-4-amino-4-deoxy-L-arabinose formyltransferase / UDP-glucuronic acid dehydrogenase (UDP-4-keto-hexauronic acid decarboxylating): arnA.
Step 5: UDP-L-Ara4FN => Undecaprenyl phosphate alpha-L-Ara4FN. UDP-L-Ara4FN + di-trans,poly-cis-Undecaprenyl phosphate <=> Undecaprenyl phosphate alpha-L-Ara4FN + UDP (R07661, EC 2.4.2.53). Catalysed by undecaprenyl-phosphate 4-deoxy-4-formamido-L-arabinose transferase: arnC (DAQ1742_04457).
Step 6: Undecaprenyl phosphate alpha-L-Ara4FN => Undecaprenyl phosphate alpha-L-Ara4N. Undecaprenyl phosphate alpha-L-Ara4FN + H2O <=> Undecaprenyl phosphate alpha-L-Ara4N + Formate (R07662, EC 3.5.1.-). Catalysed by undecaprenyl phosphate-alpha-L-ara4FN deformylase: arnD (DAQ1742_04455).

## dTDP-L-Rha biosynthesis, Glc-1P => dTDP-L-Rha (module M00793, complete in this genome)
Step 1: D-Glucose 1-phosphate => dTDP-glucose. dTTP + D-Glucose 1-phosphate <=> Diphosphate + dTDP-glucose (R02328, EC 2.7.7.24). Catalysed by glucose-1-phosphate thymidylyltransferase: rrfH (DAQ1742_00755).
Step 2: dTDP-glucose => dTDP-4-oxo-6-deoxy-D-glucose. dTDP-glucose <=> dTDP-4-oxo-6-deoxy-D-glucose + H2O (R06513, EC 4.2.1.46). Catalysed by dTDP-glucose 4,6-dehydratase: rrfG (DAQ1742_00754).
Step 3: dTDP-4-oxo-6-deoxy-D-glucose <=> dTDP-4-dehydro-beta-L-rhamnose (R06514, EC 5.1.3.13). Catalysed by dTDP-4-dehydrorhamnose 3,5-epimerase: rfbC (DAQ1742_00757).
Step 4: dTDP-4-dehydro-beta-L-rhamnose => dTDP-L-rhamnose. dTDP-L-rhamnose + NADP+ <=> dTDP-4-dehydro-beta-L-rhamnose + NADPH + H+ (R02777, EC 1.1.1.133). Catalysed by dTDP-4-dehydrorhamnose reductase: rfbD (DAQ1742_00756).

## dTDP-D-Fuc4NAc biosynthesis, Glc-1P => dTDP-D-Fuc4NAc (module M01025, complete in this genome)
Step 1: D-Glucose 1-phosphate => dTDP-glucose. Reaction R02328 (rrfH), as in step 1 of module M00793.
Step 2: dTDP-glucose => dTDP-4-oxo-6-deoxy-D-glucose. Reaction R06513 (rrfG), as in step 2 of module M00793.
Step 3: dTDP-4-oxo-6-deoxy-D-glucose => dTDP-4-amino-4,6-dideoxy-D-galactose. dTDP-4-amino-4,6-dideoxy-D-galactose + 2-Oxoglutarate <=> dTDP-4-oxo-6-deoxy-D-glucose + L-Glutamate (R04438, EC 2.6.1.59). Catalysed by dTDP-4-amino-4,6-dideoxygalactose transaminase: rffA (DAQ1742_04240).
Step 4: dTDP-4-amino-4,6-dideoxy-D-galactose => dTDP-4-acetamido-4,6-dideoxy-alpha-D-galactose. Acetyl-CoA + dTDP-4-amino-4,6-dideoxy-D-galactose <=> CoA + dTDP-4-acetamido-4,6-dideoxy-alpha-D-galactose (R10142, EC 2.3.1.210). Catalysed by dTDP-4-amino-4,6-dideoxy-D-galactose acyltransferase: rffC (DAQ1742_04241).

## UDP-Glc biosynthesis, Glc => UDP-Glc (module M00549, complete in this genome)
Step 1: alpha-D-Glucose => alpha-D-Glucose 6-phosphate. ATP + alpha-D-Glucose <=> ADP + alpha-D-Glucose 6-phosphate (R01786, EC 2.7.1.2). Catalysed by glucokinase: glk (DAQ1742_04414).
Step 2: alpha-D-Glucose 6-phosphate => D-Glucose 1-phosphate. D-Glucose 1-phosphate <=> alpha-D-Glucose 6-phosphate (R00959, EC 5.4.2.2). Catalysed by phosphoglucomutase: pgm (DAQ1742_03005).
Step 3: D-Glucose 1-phosphate => UDP-glucose. UTP + D-Glucose 1-phosphate <=> Diphosphate + UDP-glucose (R00289, EC 2.7.7.9). Catalysed by UTP--glucose-1-phosphate uridylyltransferase: galU (DAQ1742_02258), galF (DAQ1742_02928).

## UDP-QuiNAc biosynthesis, UDP-GlcNAc => UDP-QuiNAc (module M01009, complete in this genome)
Step 1: UDP-N-acetyl-alpha-D-glucosamine => UDP-2-acetamido-4-dehydro-2,6-dideoxyglucose. UDP-N-acetyl-alpha-D-glucosamine <=> UDP-2-acetamido-4-dehydro-2,6-dideoxyglucose + H2O (R10266, EC 4.2.1.135). Catalysed by UDP-N-acetylglucosamine 4,6-dehydratase: DAQ1742_00764.
Step 2: UDP-2-acetamido-4-dehydro-2,6-dideoxyglucose => UDP-2-acetamido-2,6-dideoxy-alpha-D-glucose. UDP-2-acetamido-4-dehydro-2,6-dideoxyglucose + NADPH + H+ <=> UDP-2-acetamido-2,6-dideoxy-alpha-D-glucose + NADP+ (R12556, EC 1.1.1.426). Catalysed by UDP-N-acetyl-alpha-D-quinovosamine dehydrogenase: DAQ1742_00765. Alternatively: UDP-2-acetamido-4-dehydro-2,6-dideoxyglucose + NADH + H+ <=> UDP-2-acetamido-2,6-dideoxy-alpha-D-glucose + NAD+ (R12760, EC 1.1.1.426). Catalysed by UDP-N-acetyl-alpha-D-quinovosamine dehydrogenase: DAQ1742_00765.

## UDP-Gal biosynthesis, Gal => UDP-Gal (module M00554, complete in this genome)
Step 1: alpha-D-Galactose => alpha-D-Galactose 1-phosphate. ATP + alpha-D-Galactose <=> ADP + alpha-D-Galactose 1-phosphate (R01092, EC 2.7.1.6). Catalysed by galactokinase: galK (DAQ1742_02951).
Step 2: alpha-D-Galactose 1-phosphate => UDP-alpha-D-galactose. UDP-glucose + alpha-D-Galactose 1-phosphate <=> D-Glucose 1-phosphate + UDP-alpha-D-galactose (R00955, EC 2.7.7.12). Catalysed by UDPglucose--hexose-1-phosphate uridylyltransferase: galT (DAQ1742_02950).

## UDP-ManNAcA biosynthesis, UDP-GlcNAc => UDP-ManNAcA (module M01014, complete in this genome)
Step 1: UDP-N-acetyl-alpha-D-glucosamine <=> UDP-N-acetyl-D-mannosamine (R00420, EC 5.1.3.14). Catalysed by UDP-N-acetylglucosamine 2-epimerase (non-hydrolysing): rffE (DAQ1742_04243).
Step 2: UDP-N-acetyl-D-mannosamine => UDP-N-acetyl-D-mannosaminouronate. UDP-N-acetyl-D-mannosamine + 2 NAD+ + H2O <=> UDP-N-acetyl-D-mannosaminouronate + 2 NADH + 2 H+ (R03317, EC 1.1.1.336). Catalysed by UDP-N-acetyl-D-mannosaminuronic acid dehydrogenase: rffD (DAQ1742_04242).

## GDP-DDmanHep biosynthesis, sedoheptulose-7P => GDP-DDmanHep (module M01028, partly present)
Step 1: Sedoheptulose 7-phosphate <=> D-glycero-alpha-D-manno-Heptose 7-phosphate (R09769, EC 5.3.1.28). Catalysed by D-sedoheptulose 7-phosphate isomerase: lpcA.
Step 2: D-glycero-alpha-D-manno-Heptose 7-phosphate => D-glycero-alpha-D-manno-Heptose 1,7-bisphosphate. Reaction R09770. No gene is listed for this step.
Step 3: D-glycero-alpha-D-manno-Heptose 1,7-bisphosphate => D-glycero-alpha-D-manno-Heptose 1-phosphate. D-glycero-alpha-D-manno-Heptose 1,7-bisphosphate + H2O <=> D-glycero-alpha-D-manno-Heptose 1-phosphate + Orthophosphate (R09771, EC 3.1.3.83). Catalysed by D-glycero-D-manno-heptose 1,7-bisphosphate phosphatase: gmhB.
Step 4: D-glycero-alpha-D-manno-Heptose 1-phosphate => GDP-D-glycero-alpha-D-manno-heptose. Reaction R09772. No gene is listed for this step.

## Further reactions
* D-Fructose 6-phosphate <=> D-Mannose 6-phosphate. D-Mannose 6-phosphate <=> D-Fructose 6-phosphate (R00772, EC 5.3.1.8). Catalysed by mannose-6-phosphate isomerase: manA (DAQ1742_02191).
* 1,6-Anhydro-N-acetyl-beta-muramate => N-Acetylmuramic acid 6-phosphate. ATP + 1,6-Anhydro-N-acetyl-beta-muramate + H2O <=> ADP + N-Acetylmuramic acid 6-phosphate (R12755, EC 2.7.1.170). Catalysed by anhydro-N-acetylmuramic acid kinase: anmK (DAQ1742_02721).
* N-Acetyl-D-glucosamine => N-Acetyl-D-glucosamine 6-phosphate. ATP + N-Acetyl-D-glucosamine <=> ADP + N-Acetyl-D-glucosamine 6-phosphate (R01201, EC 2.7.1.59). Catalysed by N-acetylglucosamine kinase: nagK (DAQ1742_02808).
* UDP-glucuronate <=> UDP-D-galacturonate (R01385, EC 5.1.3.6). Catalysed by UDP-glucuronate 4-epimerase: DAQ1742_02930.
* UDP-glucose <=> UDP-alpha-D-galactose (R00291, EC 5.1.3.2). Catalysed by UDP-glucose 4-epimerase: DAQ1742_00761, galE (DAQ1742_02949).
* D-Glucose 1-phosphate => ADP-glucose. ATP + D-Glucose 1-phosphate <=> Diphosphate + ADP-glucose (R00948, EC 2.7.7.27). Catalysed by glucose-1-phosphate adenylyltransferase: glgC (DAQ1742_04159).
* alpha-D-Glucose 6-phosphate <=> D-Fructose 6-phosphate (R13199, EC 5.3.1.9). Catalysed by glucose-6-phosphate isomerase: pgi (DAQ1742_03992).
* D-Fructose => D-Fructose 6-phosphate. ATP + D-Fructose <=> ADP + D-Fructose 6-phosphate (R00760, EC 2.7.1.4). Catalysed by fructokinase: scrK (DAQ1742_00442), mak (DAQ1742_03258).

## Modules complete in this genome
* CMP-KDO biosynthesis, ribulose-5P => CMP-KDO (M00063)
* ADP-LDmanHep biosynthesis, sedoheptulose-7P => ADP-LDmanHep (M00064)
* UDP-Glc biosynthesis, Glc => UDP-Glc (M00549)
* Und-P-alpha-L-Ara4N biosynthesis, UDP-Glc => UDP-L-Ara4FN => Und-P-alpha-L-Ara4N (M00761)
* UDP-Gal biosynthesis, Gal => UDP-Gal (M00554)
* dTDP-L-Rha biosynthesis, Glc-1P => dTDP-L-Rha (M00793)
* UDP-GlcNAc biosynthesis, prokaryotes, Fru-6P => UDP-GlcNAc (M00909)
* UDP-MurNAc biosynthesis, Fru-6P => UDP-MurNAc (M00995)
* UDP-GlcA/GalA biosynthesis, UDP-Glc => UDP-GlcA => UDP-GalA (M00999)
* UDP-QuiNAc biosynthesis, UDP-GlcNAc => UDP-QuiNAc (M01009)
* UDP-ManNAcA biosynthesis, UDP-GlcNAc => UDP-ManNAcA (M01014)
* dTDP-D-Fuc4NAc biosynthesis, Glc-1P => dTDP-D-Fuc4NAc (M01025)
